Tryptophan metabolism in Limosilactobacillus antri DSM 16041
Subsystem of 525309.3 (emmamglass/ProbioticsAndWomensHealth), a genome-scale metabolic model of Limosilactobacillus antri DSM 16041. It holds 4 reactions and 4 genes.
The model file names no subsystems; reactions are grouped by the subsystem or pathway that their identifiers have in BiGG, VMH, KEGG or MetaCyc, so a group may be only a fragment of its pathway.
Gene identifiers with a prefix, such as lagg:B0E33_10030, appear to be sequence matches in KEGG and can belong to other species.

- N-Formylkynurenine + H2O <-> L-Kynurenine + Formate + H+ in the cytosol. Arylformamidase (EC 3.5.1.9), encoded by smu:SMU_1172c.
- 5-Hydroxy-N-formylkynurenine + H2O <-> 5-Hydroxykynurenine + Formate + H+ in the cytosol. Aryl-formylamine amidohydrolase (EC 3.5.1.9), encoded by smu:SMU_1172c.
- Formylanthranilate + H2O <-> Anthranilate + Formate + H+ in the cytosol. N-Formylanthranilate amidohydrolase (EC 3.5.1.9), encoded by smu:SMU_1172c.
- Indole-3-acetamide + H2O -> Indoleacetate + NH3 in the cytosol. Indole Acetamide Hydrolase (EC 3.5.1.4), encoded by lagg:B0E33_10030 or vei:Veis_0353 or lrt:LRI_1107.